AGORA2 Dorea formicigenerans 4 6 53AFAA: Vitamin B12 metabolism
Organism: Dorea formicigenerans 4 6 53AFAA
28 reactions and 16 genes.

1. Cobinamide adenyltransferase, EC 2.5.1.17
   ATP + Cobinamide + H+ ⇌ Adenosyl cobinamide + triphosphate(5-)  (cytosol)
   Genes: HMPREF9457_RS07705

2. Adenosyl cobinamide kinase, EC 2.7.1.156
   Adenosyl cobinamide + ATP → Adenosyl cobinamide phosphate + ADP + H+  (cytosol)
   Genes: HMPREF9457_RS07415

3. Adenosyl cobinamide phosphate guanyltransferase, EC 2.7.1.156
   Adenosyl cobinamide phosphate + GTP + H+ → Adenosine-GDP-cobinamide + Diphosphate  (cytosol)
   Genes: HMPREF9457_RS07415

4. Adenosylcobalamin 5-phosphate synthase, EC 3.1.3.73
   Adenosine-GDP-cobinamide + N1-(alpha-D-ribosyl)-5,6-dimethylbenzimidazole → Adenosylcobalamin + GMP + H+  (cytosol)
   Genes: WP_044911934.1 or HMPREF9457_RS07420

5. Adenosyl cobinamide kinase (GTP), EC 2.7.1.156
   Adenosyl cobinamide + GTP → Adenosyl cobinamide phosphate + GDP + H+  (cytosol)
   Genes: HMPREF9457_RS07415

6. precorrin-8X methylmutase, EC 5.4.1.2
   cobalt-precorrin 8 ⇌ Cobyrinate  (cytosol)
   Genes: HMPREF9457_RS07450 or WP_005339422.1

7. Cob(II)yrinate a,c-diamide synthase (glutamine-hydrolysing), EC 6.3.1.-
   2 ATP + Cobyrinate + 2 L-glutamine + H2O → 2 ADP + Cob(II)yrinate a,c diamide + 2 L-glutamate + H+ + Diphosphate  (cytosol)
   Genes: WP_005338745.1

8. Oxygen Independent coproporphyrinogen-III oxidase, EC 1.3.99.22
   2 S-Adenosyl-L-methionine + Coproporphyrinogen III → 2 CO2 + 2 5-Deoxyadenosine + 2 L-methionine + Protoporphyrinogen IX  (cytosol)

9. protoporphyrinogen oxidase (anaerobic), EC 1.3.3.4
   3 Fumarate + Protoporphyrinogen IX → Protoporphyrin + 3 Succinate  (cytosol)

10. cob(I)yrinic acid a,c-diamide adenosyltransferase, EC 2.5.1.17
   ATP + Cob(I)yrinate a,c diamide + H+ → Adenosyl cobyrinate diamide + triphosphate(5-)  (cytosol)
   Genes: HMPREF9457_RS07705

11. adenosylcobyric acid synthase (glutamine-hydrolysing), EC 6.3.5.10
   Adenosyl cobyrinate diamide + 4 ATP + 4 L-glutamine + 4 H2O → adenosyl-cobyric acid + 4 ADP + 4 L-glutamate + 4 H+ + 4 phosphate  (cytosol)
   Genes: HMPREF9457_RS07445

12. adenosylcobinamide-phosphate synthase, EC 6.3.1.10
   adenosyl-cobyric acid + 1-Aminopropan-2-ol + ATP → Adenosyl cobinamide + ADP + H+ + phosphate  (cytosol)
   Genes: HMPREF9457_RS07435

13. adenosylcobinamide-phosphate synthase, EC 6.3.1.10
   adenosyl-cobyric acid + D-1-Aminopropan-2-ol O-phosphate + ATP → Adenosyl cobinamide phosphate + ADP + H+ + phosphate  (cytosol)
   Genes: HMPREF9457_RS07435

14. precorrin-3B C17-methyltransferase, EC 2.1.1.131
   S-Adenosyl-L-methionine + Precorrin 3B → S-Adenosyl-L-homocysteine + 3 H+ + Precorrin 4  (cytosol)
   Genes: HMPREF9457_RS07395

15. S adenosyl L methionine precorrin 1 C methyltransferase
   S-Adenosyl-L-methionine + Precorrin 1 ⇌ S-Adenosyl-L-homocysteine + dihydrosirohydrochlorin  (cytosol)
   Genes: HMPREF9457_RS13005

16. S adenosyl L methionine uroporphyrinogen III C methyltransferase
   S-Adenosyl-L-methionine + Uroporphyrinogen III ⇌ S-Adenosyl-L-homocysteine + H+ + Precorrin 1  (cytosol)
   Genes: HMPREF9457_RS13005

17. precorrin-2 C20-methyltransferase, EC 2.1.1.130
   S-Adenosyl-L-methionine + dihydrosirohydrochlorin → S-Adenosyl-L-homocysteine + H+ + Precorrin 3 A  (cytosol)
   Genes: HMPREF9457_RS09390

18. sirohydrochlorin dehydrogenase (NAD), EC 1.3.1.76, 2.1.1.107
   dihydrosirohydrochlorin + NAD+ → H+ + NADH + sirohydrochlorin  (cytosol)

19. sirohydrochlorin cobaltochelatase, irreversible, EC 4.99.1.3
   Co2+ + sirohydrochlorin → cobalt-precorrin 2 + H+  (cytosol)
   Genes: HMPREF9457_RS02260 or HMPREF9457_RS02265

20. precorrin-2 C20-methyltransferase, EC 2.1.1.130
   S-Adenosyl-L-methionine + cobalt-precorrin 2 → S-Adenosyl-L-homocysteine + cobalt-precorrin 3 + H+  (cytosol)
   Genes: HMPREF9457_RS09390

21. precorrin-3B C17-methyltransferase, EC 2.1.1.131
   S-Adenosyl-L-methionine + cobalt-precorrin 3 → S-Adenosyl-L-homocysteine + cobalt-precorrin 4  (cytosol)
   Genes: HMPREF9457_RS07395

22. precorrin-4 C11-methyltransferase, EC 2.1.1.133
   S-Adenosyl-L-methionine + cobalt-precorrin 4 → S-Adenosyl-L-homocysteine + cobalt-precorrin 5 + H+  (cytosol)
   Genes: HMPREF9457_RS07385

23. sirohydrochlorin ferrochelatase, EC 2.1.1.107, 1.3.1.76, 4.99.1.4
   Fe2+ + sirohydrochlorin → 3 H+ + Siroheme  (cytosol)
   Genes: HMPREF9457_RS02260

24. precorrin-4 C11-methyltransferase, EC 2.1.1.133
   S-Adenosyl-L-methionine + Precorrin 4 → S-Adenosyl-L-homocysteine + H+ + Precorrin 5  (cytosol)
   Genes: HMPREF9457_RS07385

25. precorrin-8X methylmutase, EC 5.4.1.2
   H+ + Precorrin 8 → Hydrogenobyrinate  (cytosol)
   Genes: HMPREF9457_RS07450 or WP_005339422.1

26. Hydrogenobyrinate  <=> Hydrogenobyrinate a,c diamide, EC 6.3.5.9, 6.3.5.11
   2 ATP + 2 L-glutamine + H2O + Hydrogenobyrinate → 2 ADP + 2 L-glutamate + H+ + Hydrogenobyrinate a,c diamide + Diphosphate  (cytosol)
   Genes: WP_005338745.1

27. alpha-ribazole 5-phosphate phosphatase, EC 3.1.3.-
   N1-(5-Phospho-alpha-D-ribosyl)-5,6-dimethylbenzimidazole + H2O → phosphate + N1-(alpha-D-ribosyl)-5,6-dimethylbenzimidazole  (cytosol)

28. threonine-phosphate decarboxylase, EC 4.1.1.81
   H+ + L-Threonine O-3-phosphate → D-1-Aminopropan-2-ol O-phosphate + CO2  (cytosol)
   Genes: HMPREF9457_RS07440